Taurine and hypotaurine metabolism in Mus musculus
Subsystem of RAW264_7 copy (mabouelkheirdepauw/testxml), a genome-scale metabolic model of Mus musculus. It holds 6 reactions and 5 genes.

1. Cysteine oxidase (CYSO), EC 1.13.11.20
   L-Cysteine + O2 -> 3-Sulfino-L-alanine + 2 H+  (cytoplasm)
   Genes: Cdo1

2. 3-Sulfino-L-alanine carboxy-lyase (3SALACBOXL), EC 4.1.1.29
   3-Sulfino-L-alanine + H+ -> CO2 + Hypotaurine  (cytoplasm)
   Genes: (Csad) or (Gad1) or (Gad2) or (Gad1)

3. Hypotaurine oxidase (HYPTROX)
   2 H+ + 2 Hypotaurine + O2 -> 2 Taurine  (cytoplasm)

4. Taurine transport (sodium symport) (cytosol to peroxisome) (TAURtcx)
   Sodium [cytoplasm] + Taurine [cytoplasm] <-> Sodium [peroxisome] + Taurine [peroxisome]
   Genes: Slc6a6

5. Cysteinesulfinic acid oxidase (3SALAOX)
   2 3-Sulfino-L-alanine + 2 H+ + O2 -> 2 L-Cysteate  (cytoplasm)

6. 3-Sulfoalanine carboxy-lyase (LCYSTCBOXL), EC 4.1.1.15, 4.1.1.29
   L-Cysteate + H+ -> CO2 + Taurine  (cytoplasm)
   Genes: (Csad) or (Gad1) or (Gad2) or (Gad1)

Genes: Csad, Gad1, Gad2, Cdo1, Slc6a6